1124_or_mb1_mdr_rdr_dp_mb2_lib_bz_fix (JorgeAEP/JorgeEspejel_MasterThesis): Cofactor and Prosthetic Group Biosynthesis
Organism: an organism or community that the file does not name
105 reactions and 108 genes.
The model file names no subsystems; reactions are grouped by the subsystem or pathway that their identifiers have in BiGG, VMH, KEGG or MetaCyc, so a group may be only a fragment of its pathway.

- Chorismate + L-Glutamine -> 4-amino-4-deoxychorismate + L-Glutamate in the cytosol. 4-amino-4-deoxychorismate synthase (EC 2.6.1.85), encoded by NDLJNA_01055 or NDLJNA_03476 or (NDLJNA_01055 and NDLJNA_03476).
- 4-amino-4-deoxychorismate -> 4-Aminobenzoate + H+ + Pyruvate in the cytosol. 4-aminobenzoate synthase (EC 4.1.3.38), encoded by NDLJNA_03137 or NDLJNA_03272.
- 4-Aminobenzoate + 6-hydroxymethyl-dihydropterin pyrophosphate -> Dihydropteroate + Diphosphate in the cytosol. Dihydropteroate synthase (EC 2.5.1.15), encoded by NDLJNA_00356.
- ATP + Dihydropteroate + L-Glutamate -> ADP + 7,8-Dihydrofolate + H+ + Phosphate in the cytosol. Dihydrofolate synthase (EC 6.3.2.12, 6.3.2.17), encoded by NDLJNA_02824.
- 7,8-Dihydrofolate + H+ + NADPH <-> NADP+ + 5,6,7,8-Tetrahydrofolate in the cytosol. Dihydrofolate reductase (EC 1.5.1.3), encoded by NDLJNA_00356 or NDLJNA_01525 or NDLJNA_01814 or NDLJNA_04369.
- Glyceraldehyde 3-phosphate + H+ + Pyruvate -> CO2 + 1-deoxy-D-xylulose 5-phosphate in the cytosol. 1-deoxy-D-xylulose 5-phosphate synthase (EC 2.2.1.7), encoded by NDLJNA_01753.
- 1-deoxy-D-xylulose 5-phosphate + H+ + NADPH -> 2-C-methyl-D-erythritol 4-phosphate + NADP+ in the cytosol. 1-deoxy-D-xylulose reductoisomerase (EC 1.1.1.267), no gene assigned.
- 1-deoxy-D-xylulose 5-phosphate + NAD+ + O-Phospho-4-hydroxy-L-threonine -> CO2 + 2 H2O + H+ + NADH + Pyridoxine 5'-phosphate + Phosphate in the cytosol. Pyridoxine 5'-phosphate synthase, encoded by NDLJNA_02603 or (NDLJNA_01576 and NDLJNA_02603).
- O2 + Pyridoxine 5'-phosphate -> Hydrogen peroxide + Pyridoxal 5'-phosphate in the cytosol. Pyridoxine 5'-phosphate oxidase (EC 1.4.3.5), encoded by NDLJNA_03848.
- D-Alanine + Pyridoxal 5'-phosphate -> Pyridoxamine 5'-phosphate + Pyruvate in the cytosol. D-alanine transaminase, encoded by NDLJNA_00269.
- H2O + O2 + Pyridoxamine 5'-phosphate -> Hydrogen peroxide + Ammonium + Pyridoxal 5'-phosphate in the cytosol. Pyridoxamine 5'-phosphate oxidase (EC 1.4.3.5), encoded by NDLJNA_03848.
- L-Alanine + Pyridoxal 5'-phosphate -> Pyridoxamine 5'-phosphate + Pyruvate in the cytosol. Alanine transaminase, encoded by NDLJNA_00269.
- H2O + Pyridoxal 5'-phosphate -> Phosphate + Pyridoxal in the cytosol. Pyridoxal 5-phosphate phosphatase (EC 3.1.3.74), encoded by NDLJNA_04258.
- ATP + L-Cysteine + 1-deoxy-D-xylulose 5-phosphate + L-Tyrosine -> 4-Hydroxy-benzyl alcohol + 4-Methyl-5-(2-phosphoethyl)-thiazole + L-Alanine + AMP + CO2 + H2O + H+ + Diphosphate in the cytosol. Thiazole phosphate synthesis, encoded by NDLJNA_04229 or NDLJNA_04434 or (NDLJNA_01677 and NDLJNA_01679 and NDLJNA_04142) or (NDLJNA_01677 and NDLJNA_01679 and NDLJNA_04229 and NDLJNA_04434) or (NDLJNA_01672 and NDLJNA_01677 and NDLJNA_01679 and NDLJNA_04229 and NDLJNA_04434) or NDLJNA_00663.
- 2-Methyl-4-amino-5-hydroxymethylpyrimidine diphosphate + 4-Methyl-5-(2-phosphoethyl)-thiazole + H+ -> Diphosphate + Thiamin monophosphate in the cytosol. Thiamine-phosphate diphosphorylase (EC 2.5.1.3), encoded by NDLJNA_01674 or NDLJNA_01676.
- ATP + Thiamin monophosphate -> ADP + Thiamine diphosphate in the cytosol. Thiamine-phosphate kinase (EC 2.7.4.16), encoded by NDLJNA_02462.
- 2-Oxoglutarate + H+ + Thiamine diphosphate -> CO2 + Succinate semialdehyde-thiamin diphosphate anion in the cytosol. 2-oxoglutarate decarboxylase (EC 4.1.1.71), no gene assigned.
- Isochorismate + Succinate semialdehyde-thiamin diphosphate anion -> 2-Succinyl-6-hydroxy-2,4-cyclohexadiene-1-carboxylate + Pyruvate + Thiamine diphosphate in the cytosol. 2-succinyl-6-hydroxy-2,4-cyclohexadiene 1-carboxylate synthase, encoded by NDLJNA_04465.
- 2-Succinyl-6-hydroxy-2,4-cyclohexadiene-1-carboxylate -> H2O + O-Succinylbenzoate in the cytosol. O-succinylbenzoate-CoA synthase (EC 4.2.1.113), encoded by NDLJNA_04475.
- ATP + L-Glutamate + TRNA (Glu) -> AMP + L-Glutamyl-tRNA(Glu) + Diphosphate in the cytosol. Glutamyl-tRNA synthetase (EC 6.1.1.17, 6.1.1.24), encoded by NDLJNA_02271.
- L-Glutamyl-tRNA(Glu) + H+ + NADPH -> L-Glutamate 1-semialdehyde + NADP+ + TRNA (Glu) in the cytosol. Glutamyl-tRNA reductase (EC 1.2.1.70), encoded by NDLJNA_02325.
- L-Glutamate 1-semialdehyde <-> 5-Amino-4-oxopentanoate in the cytosol. Glutamate-1-semialdehyde aminotransferase (EC 5.4.3.8), encoded by NDLJNA_01315.
- 2 5-Amino-4-oxopentanoate -> 2 H2O + H+ + Porphobilinogen in the cytosol. Porphobilinogen synthase (EC 4.2.1.24), encoded by NDLJNA_02317.
- H2O + 4 Porphobilinogen -> Hydroxymethylbilane + 4 Ammonium in the cytosol. Hydroxymethylbilane synthase (EC 2.5.1.61, 4.3.1.8), encoded by NDLJNA_02324.
- Hydroxymethylbilane -> H2O + Uroporphyrinogen III in the cytosol. Uroporphyrinogen-III synthase (EC 4.2.1.75), encoded by NDLJNA_01772 or NDLJNA_02323 or NDLJNA_03705.
- 2 S-Adenosyl-L-methionine + Uroporphyrinogen III -> 2 S-Adenosyl-L-homocysteine + Dihydrosirohydrochlorin + H+ in the cytosol. Uroporphyrinogen methyltransferase (EC 2.1.1.107), encoded by NDLJNA_01772 or NDLJNA_03705.
- Dihydrosirohydrochlorin + NAD+ -> H+ + NADH + Sirohydrochlorin in the cytosol. Sirohydrochlorin dehydrogenase (NAD) (EC 1.3.1.76), encoded by NDLJNA_01772 or NDLJNA_03705.
- Fe2+ + Sirohydrochlorin -> 3 H+ + Siroheme in the cytosol. Sirohydrochlorin ferrochelatase (EC 4.99.1.4), encoded by NDLJNA_01772 or NDLJNA_03705.
- 4 H+ + Uroporphyrinogen III -> 4 CO2 + Coproporphyrinogen III in the cytosol. Uroporphyrinogen decarboxylase (uroporphyrinogen III) (EC 4.1.1.37), encoded by NDLJNA_02322.
- Coproporphyrinogen III + 2 H+ + O2 -> 2 CO2 + 2 H2O + Protoporphyrinogen IX in the cytosol. Coproporphyrinogen oxidase (O2 required) (EC 1.3.3.3), encoded by NDLJNA_00637 or NDLJNA_01910 or NDLJNA_02319.
- 1.5 O2 + Protoporphyrinogen IX -> 3 H2O + Protoporphyrin in the cytosol. Protoporphyrinogen oxidase (aerobic) (EC 1.3.3.4), encoded by NDLJNA_02328 or NDLJNA_03289.
- Fe2+ + Protoporphyrin -> 2 H+ + Protoheme in the cytosol. Ferrochelatase (EC 4.99.1.1), encoded by NDLJNA_02327.
- Farnesyl diphosphate + H2O + Protoheme -> Heme O C49H56FeN4O5 + Diphosphate in the cytosol. Heme O synthase (EC 2.5.1.-), encoded by NDLJNA_01615.
- 2 S-Adenosyl-L-methionine + Coproporphyrinogen III -> 2 CO2 + 2 5'-Deoxyadenosine + 2 L-Methionine + Protoporphyrinogen IX in the cytosol. Oxygen Independent coproporphyrinogen-III oxidase (EC 1.3.98.3, 1.3.99.22), encoded by NDLJNA_00637 or NDLJNA_01910.
- 5'-Deoxyadenosine + H2O -> 5'-deoxyribose + Adenine in the cytosol. 5'-deoxyadenosine nuclosidase, no gene assigned.
- L-Glutamate 1-semialdehyde + H2O + NADP+ -> L-Glutamate + 2 H+ + NADPH in the cytosol. GSEALD, no gene assigned.
- Adenosyl cobinamide + ATP -> Adenosyl cobinamide phosphate + ADP + H+ in the cytosol. Adenosyl cobinamide kinase (EC 2.7.1.156), encoded by NDLJNA_03189.
- 2-Demethylmenaquinone 8 + S-Adenosyl-L-methionine -> S-Adenosyl-L-homocysteine + H+ + Menaquinone 8 in the cytosol. S-adenosylmethione:2-demethylmenaquinone methyltransferase, encoded by NDLJNA_01509.
- 5-amino-1-(5-phospho-D-ribosyl)imidazole + H2O + NAD+ -> 4-Amino-2-methyl-5-phosphomethylpyrimidine + 2 Formate + 3 H+ + NADH in the cytosol. 4-amino-2-methyl-5-phosphomethylpyrimidine synthetase, encoded by NDLJNA_01673.
- 4-Amino-2-methyl-5-phosphomethylpyrimidine + ATP -> 2-Methyl-4-amino-5-hydroxymethylpyrimidine diphosphate + ADP in the cytosol. Phosphomethylpyrimidine kinase (EC 2.7.4.7), encoded by NDLJNA_01675.
- L-Aspartate + H+ -> Beta-Alanine + CO2 in the cytosol. Aspartate 1-decarboxylase (EC 4.1.1.11, 4.1.1.15), encoded by NDLJNA_01764 or NDLJNA_02420.
- Beta-Alanine + ATP + (R)-Pantoate -> AMP + H+ + (R)-Pantothenate + Diphosphate in the cytosol. Pantothenate synthase (EC 6.3.2.1), encoded by NDLJNA_02421.
- ATP + (R)-Pantothenate -> D-4'-Phosphopantothenate + ADP + H+ in the cytosol. Pantothenate kinase (EC 2.7.1.33), encoded by NDLJNA_01874.
- D-4'-Phosphopantothenate + CTP + L-Cysteine -> N-((R)-4-Phosphopantothenoyl)-L-cysteine + CMP + H+ + Diphosphate in the cytosol. Phosphopantothenate-cysteine ligase (EC 6.3.2.5), encoded by NDLJNA_00324.
- N-((R)-4-Phosphopantothenoyl)-L-cysteine + H+ -> CO2 + Pantetheine 4'-phosphate in the cytosol. Phosphopantothenoylcysteine decarboxylase (EC 4.1.1.36), encoded by NDLJNA_00324.
- ATP + H+ + Pantetheine 4'-phosphate -> Dephospho-CoA + Diphosphate in the cytosol. Pantetheine-phosphate adenylyltransferase (EC 2.7.7.3), encoded by NDLJNA_00558.
- ATP + Dephospho-CoA -> ADP + CoA + H+ in the cytosol. Dephospho-CoA kinase (EC 2.7.1.24), encoded by NDLJNA_00318.
- S-Adenosyl-L-methionine + Dethiobiotin + Sulfur -> Biotin + 5'-Deoxyadenosine + H+ + L-Methionine in the cytosol. Biotin synthase (EC 2.8.1.6), encoded by NDLJNA_02452.
- 4-(cytidine 5'-diphospho)-2-C-methyl-D-erythritol + ATP -> 2-phospho-4-(cytidine 5'-diphospho)-2-C-methyl-D-erythritol + ADP + H+ in the cytosol. 4-(cytidine 5'-diphospho)-2-C-methyl-D-erythritol kinase (EC 2.7.1.148), no gene assigned.
- 2-phospho-4-(cytidine 5'-diphospho)-2-C-methyl-D-erythritol -> 2-C-methyl-D-erythritol 2,4-cyclodiphosphate + CMP in the cytosol. 2-C-methyl-D-erythritol 2,4-cyclodiphosphate synthase (EC 4.6.1.12), no gene assigned.
- D-Ribulose 5-phosphate -> 3,4-dihydroxy-2-butanone 4-phosphate + Formate + H+ in the cytosol. 3,4-Dihydroxy-2-butanone-4-phosphate synthase (EC 4.1.99.12), encoded by NDLJNA_01084.
- 4-(1-D-Ribitylamino)-5-aminouracil + 3,4-dihydroxy-2-butanone 4-phosphate -> 6,7-Dimethyl-8-(1-D-ribityl)lumazine + 2 H2O + Phosphate in the cytosol. Riboflavin synthase (EC 2.5.1.78, 2.5.1.9), encoded by NDLJNA_02602 or NDLJNA_03090.
- 2 6,7-Dimethyl-8-(1-D-ribityl)lumazine -> 4-(1-D-Ribitylamino)-5-aminouracil + Riboflavin in the cytosol. Riboflavin synthase (EC 2.5.1.9), encoded by NDLJNA_03090.
- H+ + NADPH + Riboflavin -> NADP+ + Reduced riboflavin in the cytosol. Flavin reductase (EC 1.5.1.30, 1.5.1.41), encoded by NDLJNA_03481.
- ATP + Riboflavin -> H+ + ADP + FMN in the cytosol. Riboflavin kinase (EC 2.7.1.26), encoded by NDLJNA_02454.
- ATP + FMN + H+ -> FAD + Diphosphate in the cytosol. FMN adenylyltransferase (EC 2.7.7.2), encoded by NDLJNA_02454.
- FMN + H+ + NADH -> Reduced FMN + NAD+ in the cytosol. FMN reductase (EC 1.5.1.-, 1.5.1.36, 1.5.1.39, 1.5.1.41, 1.5.1.42), encoded by NDLJNA_00029.
- FMN + H+ + NADPH -> Reduced FMN + NADP+ in the cytosol. FMN reductase (EC 1.5.1.-, 1.5.1.38, 1.5.1.39), encoded by NDLJNA_00029.
- 2,3-dihydroxybenzoylserine + H2O -> 2,3-Dihydroxybenzoate + L-Serine in the cytosol. 2,3-dihydroxybenzoylserine hydrolase, no gene assigned.
- 2,3-Dihydro-2,3-dihydroxybenzoate + NAD+ <-> 2,3-Dihydroxybenzoate + H+ + NADH in the cytosol. 2,3-dihydro-2,3-dihydroxybenzoate dehydrogenase (EC 1.3.1.28), encoded by NDLJNA_04582.
- 1-hydroxy-2-methyl-2-(E)-butenyl 4-diphosphate + H+ + NADH -> Dimethylallyl diphosphate + H2O + NAD+ in the cytosol. 1-hydroxy-2-methyl-2-(E)-butenyl 4-diphosphate reductase (dmpp) (EC 1.17.1.2), encoded by NDLJNA_04299.
- Dimethylallyl diphosphate + Isopentenyl diphosphate -> Geranyl diphosphate + Diphosphate in the cytosol. Dimethylallyltranstransferase (EC 2.5.1.1), encoded by NDLJNA_01482 or NDLJNA_02043 or NDLJNA_03778.
- Geranyl diphosphate + Isopentenyl diphosphate -> Farnesyl diphosphate + Diphosphate in the cytosol. Geranyltranstransferase (EC 2.5.1.10), encoded by NDLJNA_01482 or NDLJNA_02043 or NDLJNA_03778.
- Farnesyl diphosphate + 5 Isopentenyl diphosphate -> All-trans-Octaprenyl diphosphate + 5 Diphosphate in the cytosol. Octaprenyl pyrophosphate synthase (EC 2.5.1.90), encoded by NDLJNA_01482 or NDLJNA_03778.
- 1,4-Dihydroxy-2-naphthoate + H+ + All-trans-Octaprenyl diphosphate -> 2-Demethylmenaquinol 8 + CO2 + Diphosphate in the cytosol. 1,4-dihydroxy-2-naphthoate octaprenyltransferase (EC 2.5.1.74), encoded by NDLJNA_04471.
- 2-Demethylmenaquinol 8 + S-Adenosyl-L-methionine -> S-Adenosyl-L-homocysteine + H+ + Menaquinol 8 in the cytosol. S-adenosylmethione:2-demthylmenaquinole methyltransferase (menaquinone 8) (EC 2.1.1.163), encoded by NDLJNA_01509 or NDLJNA_01815.
- Isopentenyl diphosphate <-> Dimethylallyl diphosphate in the cytosol. Isopentenyl-diphosphate D-isomerase (EC 5.3.3.2), encoded by NDLJNA_03017.
- D-Erythrose 4-phosphate + H2O + NAD+ <-> 4-Phospho-D-erythronate + 2 H+ + NADH in the cytosol. Erythrose 4-phosphate dehydrogenase (EC 1.2.1.72), encoded by NDLJNA_03072 or NDLJNA_03795.
- 4-Phospho-D-erythronate + NAD+ <-> H+ + NADH + 2-Oxo-3-hydroxy-4-phosphobutanoate in the cytosol. Erythronate 4-phosphate (4per) dehydrogenase (EC 1.1.1.290), encoded by NDLJNA_02409.
- ATP + GDP -> AMP + H+ + Guanosine 3',5'-bis(diphosphate) in the cytosol. GDP diphosphokinase (EC 2.7.6.5), encoded by NDLJNA_00968.
- H2O + Guanosine 3',5'-bis(diphosphate) -> GDP + Diphosphate in the cytosol. Guanosine-3',5'-bis(diphosphate) 3'-diphosphatase (EC 3.1.7.2), encoded by NDLJNA_00647 or NDLJNA_00968.
- Oxidized glutathione + H+ + NADPH <-> 2 Reduced glutathione + NADP+ in the cytosol. Glutathione oxidoreductase (EC 1.8.1.7), encoded by NDLJNA_02338.
- Reduced glutathione + H2O -> Cys Gly + L-Glutamate in the periplasm. Glutathione hydralase (periplasmic) (EC 3.4.19.13), encoded by NDLJNA_03892.
- GTP + H2O -> 2-Amino-4-hydroxy-6-(erythro-1,2,3-trihydroxypropyl)dihydropteridine triphosphate + Formate + H+ in the cytosol. GTP cyclohydrolase I (EC 3.5.4.16), encoded by NDLJNA_00933.
- 2-Amino-4-hydroxy-6-(erythro-1,2,3-trihydroxypropyl)dihydropteridine triphosphate + H2O -> Dihydroneopterin monophosphate + H+ + Diphosphate in the cytosol. Dihydroneopterin triphosphate pyrophosphatase (EC 3.6.1.67), encoded by NDLJNA_00567 or NDLJNA_00645 or NDLJNA_01950 or NDLJNA_02158 or NDLJNA_02497 or NDLJNA_03141.
- Dihydroneopterin monophosphate + H2O -> Dihydroneopterin + Phosphate in the cytosol. Dihydroneopterin monophosphate dephosphorylase (EC 3.6.1.-), encoded by NDLJNA_00645 or NDLJNA_02158 or NDLJNA_02497 or NDLJNA_03141.
- Dihydroneopterin <-> 6-hydroxymethyl dihydropterin + Glycolaldehyde in the cytosol. Dihydroneopterin aldolase reversible (EC 4.1.2.25), encoded by NDLJNA_02263 or NDLJNA_03962.
- 6-hydroxymethyl dihydropterin + ATP -> 6-hydroxymethyl-dihydropterin pyrophosphate + AMP + H+ in the cytosol. 6-hydroxymethyl-dihydropterin pyrophosphokinase (EC 2.7.6.3), no gene assigned.
- GTP + 3 H2O -> 2,5-Diamino-6-(ribosylamino)-4-(3H)-pyrimidinone 5'-phosphate + Formate + 2 H+ + Diphosphate in the cytosol. GTP cyclohydrolase II (25drapp) (EC 3.5.4.25), encoded by NDLJNA_01084.
- 2,5-Diamino-6-(ribosylamino)-4-(3H)-pyrimidinone 5'-phosphate + H2O + H+ -> 5-Amino-6-(5'-phosphoribosylamino)uracil + Ammonium in the cytosol. Diaminohydroxyphosphoribosylaminopryrimidine deaminase (25drapp) (EC 3.5.4.26), encoded by NDLJNA_03287.
- 5-Amino-6-(5'-phosphoribosylamino)uracil + H+ + NADPH -> 5-Amino-6-(5'-phosphoribitylamino)uracil + NADP+ in the cytosol. 5-amino-6-(5-phosphoribosylamino)uracil reductase (EC 1.1.1.193), encoded by NDLJNA_03287.
- 5-Amino-6-(5'-phosphoribitylamino)uracil + H2O -> 4-(1-D-Ribitylamino)-5-aminouracil + Phosphate in the cytosol. Pyrimidine phosphatase (EC 3.1.3.-, 3.1.3.104), encoded by NDLJNA_03090.
- ATP + GTP -> AMP + Guanosine 3'-diphosphate 5'-triphosphate + H+ in the cytosol. GTP diphosphokinase (EC 2.7.6.5), encoded by NDLJNA_00968 or NDLJNA_00968 or NDLJNA_01068.
- Guanosine 3'-diphosphate 5'-triphosphate + H2O -> GTP + Diphosphate in the cytosol. Guanosine 3'-diphosphate 5'-triphosphate 3'-diphosphatase (EC 3.1.7.2), encoded by NDLJNA_00647.
- 4-Amino-5-hydroxymethyl-2-methylpyrimidine + ATP -> 4-Amino-2-methyl-5-phosphomethylpyrimidine + ADP + H+ in the cytosol. Hydroxymethylpyrimidine kinase (ATP) (EC 2.7.1.49), encoded by NDLJNA_01675.
- Chorismate <-> Isochorismate in the cytosol. Isochorismate synthase (EC 5.4.4.2), encoded by NDLJNA_03631.
- H2O + Isochorismate -> 2,3-Dihydro-2,3-dihydroxybenzoate + Pyruvate in the cytosol. Isochorismatase (EC 3.3.2.1), encoded by NDLJNA_00142.
- 2-Oxoglutarate + H+ + Isochorismate -> 2-succinyl-5-enolpyruvyl-6-hydroxy-3-cyclohexene-1-carboxylate + CO2 in the cytosol. 2-succinyl-5-enolpyruvyl-6-hydroxy-3-cyclohexene-1-carboxylate synthase (EC 2.2.1.9), encoded by NDLJNA_04465.
- 2-succinyl-5-enolpyruvyl-6-hydroxy-3-cyclohexene-1-carboxylate -> 2-Succinyl-6-hydroxy-2,4-cyclohexadiene-1-carboxylate + Pyruvate in the cytosol. 2-succinyl-6-hydroxy-2,4-cyclohexadiene 1-carboxylate synthase (EC 4.2.99.20), encoded by NDLJNA_02567 or NDLJNA_04465.
- 1-hydroxy-2-methyl-2-(E)-butenyl 4-diphosphate + H+ + NADH -> H2O + Isopentenyl diphosphate + NAD+ in the cytosol. 1-hydroxy-2-methyl-2-(E)-butenyl 4-diphosphate reductase (ipdp) (EC 1.17.1.2), encoded by NDLJNA_04299.
- 3-Methyl-2-oxobutanoate + H2O + 5,10-Methylenetetrahydrofolate -> 2-Dehydropantoate + 5,6,7,8-Tetrahydrofolate in the cytosol. 3-methyl-2-oxobutanoate hydroxymethyltransferase (EC 2.1.2.11), encoded by NDLJNA_03639.
- 2-Dehydropantoate + H+ + NADPH -> NADP+ + (R)-Pantoate in the cytosol. 2-dehydropantoate 2-reductase (EC 1.1.1.169), encoded by NDLJNA_03871 or NDLJNA_04553.
- H2O + NAD+ -> AMP + 2 H+ + NMN in the cytosol. NAD diphosphatase (EC 3.6.1.22, 3.6.1.9), encoded by NDLJNA_00332 or NDLJNA_01422 or NDLJNA_00332.
- ATP + H+ + NMN -> NAD+ + Diphosphate in the cytosol. Nicotinamide-nucleotide adenylyltransferase (EC 2.7.7.1, 2.7.7.18), encoded by NDLJNA_01692 or NDLJNA_02497 or NDLJNA_02510.
- H2O + NMN -> Ammonium + Nicotinate D-ribonucleotide in the cytosol. Nicotinamide-nucleotide amidase (EC 3.5.1.42), encoded by NDLJNA_03371.
- ATP + NAD+ -> ADP + H+ + NADP+ in the cytosol. NAD kinase (EC 2.7.1.23), encoded by NDLJNA_01578.
- H2O + NAD+ -> ADPribose + H+ + Nicotinamide in the cytosol. NAD nucleosidase (EC 3.2.2.5, 3.2.2.6, 3.5.1.-), no gene assigned.
- H2O + Nicotinamide -> Nicotinate + Ammonium in the cytosol. Nicotinamidase (EC 3.5.1.19), encoded by NDLJNA_00409 or NDLJNA_04161.
- ATP + Deamino-NAD+ + Ammonium -> AMP + H+ + NAD+ + Diphosphate in the cytosol. NAD synthase (nh3) (EC 6.3.1.5, 6.3.5.1), encoded by NDLJNA_00820 or NDLJNA_01476.
- O-Succinylbenzoyl-CoA -> CoA + 1,4-Dihydroxy-2-naphthoate in the cytosol. Naphthoate synthase (EC 4.1.3.36), encoded by NDLJNA_02330 or NDLJNA_04470.
- S-Adenosyl-L-methionine + NADPH + L-Tyrosine -> P-Cresol + 5'-Deoxyadenosine + Dehydroglycine + H+ + L-Methionine + NADP+ in the cytosol. Tyrosine lyase (EC 4.1.99.19), encoded by NDLJNA_01677.
- 4-Hydroxy-L-threonine + ATP -> ADP + H+ + O-Phospho-4-hydroxy-L-threonine in the cytosol. 4-Hydroxy-L-threonine kinase (EC 2.7.1), encoded by NDLJNA_00597.
- H2O + O-Phospho-4-hydroxy-L-threonine -> 4-Hydroxy-L-threonine + Phosphate in the cytosol. 4-Hydroxy-L-threonine synthase (EC 4.2.3.1), encoded by NDLJNA_00598.
- 2 [4Fe-4S] iron-sulfur cluster + Hydrogen peroxide + 2 H+ -> 2 [3Fe-4S] damaged iron-sulfur cluster + 2 Iron (Fe3+) + 2 H2O in the cytosol. Iron-sulfur cluster damage (peroxide, spontaneous), spontaneous (no gene).
- [3Fe-4S] damaged iron-sulfur cluster + Fe2+ -> [4Fe-4S] iron-sulfur cluster in the cytosol. Iron-sulfur cluster repair, encoded by NDLJNA_00793.

Genes: NDLJNA_00597, NDLJNA_00598, NDLJNA_03137, NDLJNA_03272, NDLJNA_01055, NDLJNA_03476, NDLJNA_03189, NDLJNA_00269, NDLJNA_01509, NDLJNA_01815, NDLJNA_01673, NDLJNA_03287, NDLJNA_01764, NDLJNA_02420, NDLJNA_02452, NDLJNA_00637, NDLJNA_01910, NDLJNA_02319, NDLJNA_01084, NDLJNA_04582, NDLJNA_00356, NDLJNA_01525, NDLJNA_01814, NDLJNA_04369, NDLJNA_02824, NDLJNA_04471, NDLJNA_02263, NDLJNA_03962, NDLJNA_01482, NDLJNA_02043, NDLJNA_03778, NDLJNA_04299, NDLJNA_00645, NDLJNA_02158, NDLJNA_02497, NDLJNA_03141, NDLJNA_00567, NDLJNA_01950, NDLJNA_00318, NDLJNA_03871, NDLJNA_04553, NDLJNA_01753, NDLJNA_03072, NDLJNA_03795, NDLJNA_02327, NDLJNA_00793, NDLJNA_03481, NDLJNA_02454, NDLJNA_00029, NDLJNA_01315, NDLJNA_00968, NDLJNA_00647, NDLJNA_02325, NDLJNA_02271, NDLJNA_02338, NDLJNA_03892, NDLJNA_00933, NDLJNA_01068, NDLJNA_01615, NDLJNA_02324, NDLJNA_01675, NDLJNA_03631, NDLJNA_00142, NDLJNA_03017, NDLJNA_03639, NDLJNA_00332, NDLJNA_01422, NDLJNA_01578, NDLJNA_00820, NDLJNA_01476, NDLJNA_01692, NDLJNA_02510, NDLJNA_03371, NDLJNA_00409, NDLJNA_04161, NDLJNA_02330, NDLJNA_04470, NDLJNA_02421, NDLJNA_03848, NDLJNA_02603, NDLJNA_01576, NDLJNA_02409, NDLJNA_03090, NDLJNA_01874, NDLJNA_02317, NDLJNA_00324, NDLJNA_02328, NDLJNA_03289, NDLJNA_00558, NDLJNA_04258, NDLJNA_02602, NDLJNA_04465, NDLJNA_02567, NDLJNA_01772, NDLJNA_03705, NDLJNA_04475, NDLJNA_04229, NDLJNA_04434, NDLJNA_01677, NDLJNA_01679, NDLJNA_04142, NDLJNA_01672, NDLJNA_00663, NDLJNA_02462, NDLJNA_01674, NDLJNA_01676, NDLJNA_02323, NDLJNA_02322